Purine and Pyrimidine Biosynthesis in Clostridium cocleatum DSM 1551
Subsystem of EMBL GEMs Clostridium cocleatum DSM 1551, a genome-scale metabolic model of Clostridium cocleatum DSM 1551. It holds 21 reactions and 21 genes.
The model file names no subsystems; reactions are grouped by the subsystem or pathway that their identifiers have in BiGG, VMH, KEGG or MetaCyc, so a group may be only a fragment of its pathway.

reaction | equation | compartment | EC | gene rule | PMID
ADSS: Adenylosuccinate synthase | L-Aspartate + GTP + IMP → N6-(1,2-Dicarboxyethyl)-AMP + GDP + 2 H+ + Phosphate | cytosol | 6.3.4.4 | BMW96_RS13030 | -
ADSL1r: Adenylsuccinate lyase | N6-(1,2-Dicarboxyethyl)-AMP ⇌ AMP + Fumarate | cytosol | 4.3.2.2 | purB | -
ADSL2r: Adenylosuccinate lyase | (S)-2-[5-Amino-1-(5-phospho-D-ribosyl)imidazole-4-carboxamido]succinate ⇌ 5-Amino-1-(5-Phospho-D-ribosyl)imidazole-4-carboxamide + Fumarate | cytosol | 4.3.2.2 | purB | -
AICART: Phosphoribosylaminoimidazolecarboxamide formyltransferase | 10-Formyltetrahydrofolate + 5-Amino-1-(5-Phospho-D-ribosyl)imidazole-4-carboxamide ⇌ 5-Formamido-1-(5-phospho-D-ribosyl)imidazole-4-carboxamide + 5,6,7,8-Tetrahydrofolate | cytosol | 2.1.2.3 | purH | -
IMPC: IMP cyclohydrolase | H2O + IMP ⇌ 5-Formamido-1-(5-phospho-D-ribosyl)imidazole-4-carboxamide | cytosol | 3.5.4.10 | purH | -
GARFT: Phosphoribosylglycinamide formyltransferase | 10-Formyltetrahydrofolate + N1-(5-Phospho-D-ribosyl)glycinamide ⇌ N2-Formyl-N1-(5-phospho-D-ribosyl)glycinamide + H+ + 5,6,7,8-Tetrahydrofolate | cytosol | 2.1.2.2 | purN | -
PRFGS: Phosphoribosylformylglycinamidine synthase | ATP + N2-Formyl-N1-(5-phospho-D-ribosyl)glycinamide + L-Glutamine + H2O → ADP + 2-(Formamido)-N1-(5-phospho-D-ribosyl)acetamidine + L-Glutamate + H+ + Phosphate | cytosol | 6.3.5.3 | BMW96_RS06420 | -
PRAIS: Phosphoribosylaminoimidazole synthase | ATP + 2-(Formamido)-N1-(5-phospho-D-ribosyl)acetamidine → ADP + 5-amino-1-(5-phospho-D-ribosyl)imidazole + 2 H+ + Phosphate | cytosol | 6.3.3.1 | purM | -
ASPCT: Aspartate carbamoyltransferase | L-Aspartate + Carbamoyl phosphate → N-Carbamoyl-L-aspartate + H+ + Phosphate | cytosol | 2.1.3.2 | BMW96_RS02535 | -
DHORTS: Dihydroorotase | (S)-Dihydroorotate + H2O ⇌ N-Carbamoyl-L-aspartate + H+ | cytosol | 3.5.2.3 | BMW96_RS02530 | -
CTPS2: CTP synthase (glutamine) | ATP + L-Glutamine + H2O + UTP → ADP + CTP + L-Glutamate + 2 H+ + Phosphate | cytosol | 6.3.4.2 | BMW96_RS01525 | -
DHORDi: Dihydoorotic acid dehydrogenase  irreversible | (S)-Dihydroorotate + O2 → Hydrogen peroxide + Orotate | cytosol | 1.3.99.11 | BMW96_RS02520 and BMW96_RS02525 | -
ORPT: Orotate phosphoribosyltransferase | Orotidine 5'-phosphate + Diphosphate ⇌ Orotate + 5-Phospho-alpha-D-ribose 1-diphosphate | cytosol | 2.4.2.10 | pyrE | -
GLUPRT: Glutamine phosphoribosyldiphosphate amidotransferase | L-Glutamine + H2O + 5-Phospho-alpha-D-ribose 1-diphosphate → L-Glutamate + Diphosphate + 5-Phospho-beta-D-ribosylamine | cytosol | 2.4.2.14 | WP_092353704.1 or BMW96_RS12715 | -
PRAGSr: Phosphoribosylglycinamide synthase | ATP + Glycine + 5-Phospho-beta-D-ribosylamine ⇌ ADP + N1-(5-Phospho-D-ribosyl)glycinamide + H+ + Phosphate | cytosol | 6.3.4.13 | purD | -
IMPD: IMP dehydrogenase | H2O + IMP + NAD+ → H+ + NADH + Xanthosine 5'-phosphate | cytosol | 1.1.1.205 | BMW96_RS08125 | -
GMPS: GMP synthase | ATP + Ammonium + Xanthosine 5'-phosphate → AMP + GMP + 2 H+ + Diphosphate | cytosol | 6.3.5.2 | guaA | -
GK2: Guanylate kinase  GMPdATP | DATP + GMP ⇌ DADP + GDP | cytosol | 2.7.4.8 | WP_092351346.1 or gmk | -
GMPS2: GMP synthase | ATP + L-Glutamine + H2O + Xanthosine 5'-phosphate → AMP + L-Glutamate + GMP + 2 H+ + Diphosphate | cytosol | 6.3.5.2 | guaA or guaA | -
OMPDC: Orotidine-5'-phosphate decarboxylase | H+ + Orotidine 5'-phosphate → CO2 + UMP | cytosol | 4.1.1.23 | pyrF | -
PRASCSi: Phosphoribosylaminoimidazolesuccinocarboxamide synthase | 5-amino-1-(5-phospho-D-ribosyl)imidazole-4-carboxylate + L-Aspartate + ATP → (S)-2-[5-Amino-1-(5-phospho-D-ribosyl)imidazole-4-carboxamido]succinate + ADP + H+ + Phosphate | cytosol | 6.3.2.6 | purC | -